One subsystem of Shewanella_pealeana_ATCC_700345_SEED_model (yw595/SEED), a genome-scale metabolic model of Shewanella pealeana ATCC 700345: 8 reactions and 17 genes.

- 2-Oxoglutarate + L-Isoleucine <=> L-Glutamate + 3MOP in the cytosol. L-Isoleucine:2-oxoglutarate aminotransferase (EC 2.6.1.42), encoded by (peg.291) or (peg.310).
- TPP + H+ + 3MOP => CO2 + 2-Methyl-1-hydroxybutyl-TPP in the cytosol. rxn07434 (EC 1.2.4.4), encoded by peg.1924 and peg.1925.
- Lipoamide + 2-Methyl-1-hydroxybutyl-TPP <=> TPP + S-(2-Methylbutanoyl)-dihydrolipoamide-E in the cytosol. rxn07435 (EC 1.2.4.4), encoded by peg.1924 and peg.1925.
- Dihydrolipoamide + 2-Methylbutyryl-CoA <=> CoA + S-(2-Methylbutanoyl)-dihydrolipoamide-E in the cytosol. (S)-2-methylbutanoyl-CoA:enzyme N6-(dihydrolipoyl)lysine (EC 2.3.1.168), encoded by peg.1923.
- NAD + 2-methyl-3-hydroxy-butyryl-CoA <=> NADH + H+ + 2-Methylacetoacetyl-CoA in the cytosol. (2S,3S)-3-hydroxy-2-methylbutanoyl-CoA:NAD+ oxidoreductase (EC 1.1.1.35), encoded by (peg.18 and peg.2401) or (peg.2241 and peg.2401).
- Acetyl-CoA + Propionyl-CoA <=> CoA + 2-Methylacetoacetyl-CoA in the cytosol. Propanoyl-CoA:acetyl-CoA C-acyltransferase (EC 2.3.1.16), encoded by (peg.17) or (peg.1854) or (peg.1862) or (peg.2242) or (peg.2404).
- 2-methyl-3-hydroxy-butyryl-CoA <=> H2O + Tiglyl-CoA in the cytosol. (2S,3S)-3-Hydroxy-2-methylbutanoyl-CoA hydro-liase (EC 4.2.1.17), encoded by (peg.18) or (peg.1863) or (peg.2241) or (peg.2401) or (peg.3077) or (peg.3200).
- FAD + 2-Methylbutyryl-CoA <=> FADH2 + Tiglyl-CoA in the cytosol. (S)-2-methylbutanoyl-CoA:acceptor 2,3-oxidoreductase (EC 1.3.99.3), encoded by peg.2402.

Genes: peg.291, peg.310, peg.18, peg.2401, peg.2241, peg.17, peg.1854, peg.1862, peg.2242, peg.2404, peg.1924, peg.1925, peg.1923, peg.1863, peg.3077, peg.3200, peg.2402

Subsystem: Isoleucine degradation